De Novo Triacylglycerol Biosynthesis TG(20:3(8Z,11Z,14Z)/16:1(9Z)/20:5(5Z,8Z,11Z,14Z,17Z)) (PW162226)

Organism: Bos taurus
Category: Metabolic
Propagated by homology from PW035895

Description:
A triglyceride (TG, triacylglycerol, TAG, or triacylglyceride) is an ester derived from glycerol and three fatty acids. Triglycerides are the main constituents of body fat in humans and other animals, as well as vegetable fat. They are also present in the blood to enable the bidirectional transference of adipose fat and blood glucose from the liver, and are a major component of human skin oils. (Wikipedia) De novo biosynthesis of triglycerides is also known as the phosphatidic acid pathway, and it is mainly associated with the liver and adipose tissue. All membrane-localized enzymes are coloured dark green in the image. First, dihydroxyacetone phosphate (or glycerone phosphate) from glycolysis is used by the cytosolic enzyme glycerol-3-phosphate dehydrogenase [NAD(+)] to synthesize sn-glycerol 3-phosphate. Second, the mitochondrial outer membrane enzyme glycerol-3-phosphate acyltransferase esterifies an acyl-group to the sn-1 position of sn-glycerol 3-phosphate to form 1-acyl-sn-glycerol 3-phosphate (lysophosphatidic acid or LPA). The next three steps are localized to the endoplasmic reticulum membrane. The enzyme 1-acyl-sn-glycerol-3-phosphate acyltransferase converts LPA into phosphatidic acid (1,2-diacyl-sn-glycerol 3-phosphate) by esterifying an acyl-group to the sn-2 position of the glycerol backbone. Next, magnesium-dependent phosphatidate phosphatase catalyzes the conversion of phosphatidic acid into diacylglycerol. Last, the enzyme diacylglycerol O-acyltransferase synthesizes triacylglycerol from diacylglycerol and a fatty acyl-CoA.

Reactions among these elements:
1. Dihydroxyacetone phosphate + NADH => Glycerol 3-phosphate + NAD; catalysed by Glycerol-3-phosphate dehydrogenase [NAD(+)], cytoplasmic (GPD1)
2. Dihomo-γ-Linolenoyl-CoA + Glycerol 3-phosphate => Coenzyme A + LysoPA(20:3(8Z,11Z,14Z)/0:0); catalysed by Glycerol-3-phosphate acyltransferase (GNPAT)
3. LysoPA(20:3(8Z,11Z,14Z)/0:0) + Palmitoleyl-CoA => Coenzyme A + PA(20:3(8Z,11Z,14Z)/16:1(9Z)); catalysed by 1-Acyl-sn-glycerol-3-phosphate acyltransferase
4. PA(20:3(8Z,11Z,14Z)/16:1(9Z)) + Water => DG(20:3(8Z,11Z,14Z)/16:1(9Z)/0:0) + Phosphate; catalysed by Phosphatidate phosphatase
5. DG(20:3(8Z,11Z,14Z)/16:1(9Z)/0:0) + Eicosapentaenoyl-CoA => TG(20:3(8Z,11Z,14Z)/16:1(9Z)/20:5(5Z,8Z,11Z,14Z,17Z)) + Coenzyme A; catalysed by Diacylglycerol O-acyltransferase

Proteins:
Glycerol-3-phosphate dehydrogenase [NAD(+)], cytoplasmic (GPD1, Q5EA88)

Metabolites:
Coenzyme A; DG(20:3(8Z,11Z,14Z)/16:1(9Z)/0:0); Dihomo-γ-Linolenoyl-CoA; Dihydroxyacetone phosphate; Eicosapentaenoyl-CoA; Glycerol 3-phosphate; Hydrogen Ion; LysoPA(20:3(8Z,11Z,14Z)/0:0); NAD; NADH; PA(20:3(8Z,11Z,14Z)/16:1(9Z)); Palmitoleyl-CoA; Phosphate; TG(20:3(8Z,11Z,14Z)/16:1(9Z)/20:5(5Z,8Z,11Z,14Z,17Z)); Water